halo_keggmodel_1 (Halo-GEM): Peptidoglycan biosynthesis
Organism: an organism that the file does not name
15 reactions and 15 genes.

1. Phosphoenolpyruvate:UDP-N-acetyl-D-glucosamine 1-carboxyvinyl-transferase, EC 2.5.1.7
   UDP-N-acetyl-alpha-D-glucosamine + Phosphoenolpyruvate <-> Orthophosphate + UDP-N-acetyl-3-(1-carboxyvinyl)-D-glucosamine  (system)
   Genes: g0383
   Note: Included by getKEGGModelFromOrganism (using HMMs)

2. UDP-N-acetylmuramate:NADP+ oxidoreductase, EC 1.3.1.98
   NAD+ + UDP-N-acetylmuramate <-> NADH + H+ + UDP-N-acetyl-3-(1-carboxyvinyl)-D-glucosamine  (system)
   Genes: g0332
   Note: Included by getKEGGModelFromOrganism (using HMMs)

3. UDP-N-acetylmuramate:NADP+ oxidoreductase, EC 1.3.1.98
   NADP+ + UDP-N-acetylmuramate <-> NADPH + H+ + UDP-N-acetyl-3-(1-carboxyvinyl)-D-glucosamine  (system)
   Genes: g0332
   Note: Included by getKEGGModelFromOrganism (using HMMs)

4. D-alanine:D-alanine ligase (ADP-forming), EC 6.3.2.4
   ATP + 2 D-Alanine <-> ADP + Orthophosphate + D-Alanyl-D-alanine  (system)
   Genes: g0353
   Note: Included by getKEGGModelFromOrganism (using HMMs)

5. UDP-N-acetylmuramoyl-L-alanyl-D-glutamyl-L-lysine:alanyl-D-alanine ligase (ADP-forming), EC 6.3.2.10
   ATP + D-Alanyl-D-alanine + UDP-N-acetylmuramoyl-L-alanyl-gamma-D-glutamyl-L-lysine <-> ADP + Orthophosphate + UDPMurNAc(oyl-L-Ala-D-gamma-Glu-L-Lys-D-Ala-D-Ala)  (system)
   Genes: g0673 or g0359
   Note: Included by getKEGGModelFromOrganism (using HMMs)

6. UDPMurAc(oyl-L-Ala-D-gamma-Glu-L-Lys-D-Ala-D-Ala):undecaprenyl-phosphate phospho-N-acetylmuramoyl-pentapeptide-transferase, EC 2.7.8.13
   UDPMurNAc(oyl-L-Ala-D-gamma-Glu-L-Lys-D-Ala-D-Ala) + di-trans,poly-cis-Undecaprenyl phosphate <-> UMP + MurAc(oyl-L-Ala-D-gamma-Glu-L-Lys-D-Ala-D-Ala)-diphospho-undecaprenol  (system)
   Genes: g0358
   Note: Included by getKEGGModelFromOrganism (using HMMs)

7. UDP-N-acetyl-D-glucosamine:N-acetyl-alpha-D-muramyl(oyl-L-Ala-gamma-D-Glu-L-Lys-D-Ala-D-Ala)-diphosphoundecaprenol 4-beta-N-acetylglucosaminlytransferase, EC 2.4.1.227
   UDP-N-acetyl-alpha-D-glucosamine + MurAc(oyl-L-Ala-D-gamma-Glu-L-Lys-D-Ala-D-Ala)-diphospho-undecaprenol <-> UDP + Undecaprenyl-diphospho-N-acetylmuramoyl-(N-acetylglucosamine)-L-alanyl-gamma-D-glutamyl-L-lysyl-D-alanyl-D-alanine  (system)
   Genes: g0355
   Note: Included by getKEGGModelFromOrganism (using HMMs)

8. UDP-N-acetylmuramoyl-L-alanyl-D-glutamyl-meso-2,6-diaminoheptanedioate:D-alanyl-D-alanine ligase(ADP-forming), EC 6.3.2.10
   ATP + D-Alanyl-D-alanine + UDP-N-acetylmuramoyl-L-alanyl-gamma-D-glutamyl-meso-2,6-diaminopimelate -> ADP + Orthophosphate + UDP-N-acetylmuramoyl-L-alanyl-D-glutamyl-6-carboxy-L-lysyl-D-alanyl-D-alanine  (system)
   Genes: g0673 or g0360 or g0359
   Note: Included by getKEGGModelFromOrganism (using HMMs)

9. UDP-N-acetylmuramoyl-L-alanyl-gamma-D-glutamyl-meso-2,6-diaminopimeloyl-D-alanyl-D-alanine:undecaprenyl-phosphate phospho-N-acetylmuramoyl-pentapeptide-transferase, EC 2.7.8.13
   UDP-N-acetylmuramoyl-L-alanyl-D-glutamyl-6-carboxy-L-lysyl-D-alanyl-D-alanine + di-trans,poly-cis-Undecaprenyl phosphate -> UMP + Undecaprenyl-diphospho-N-acetylmuramoyl-L-alanyl-D-glutamyl-meso-2,6-diaminopimeloyl-D-alanyl-D-alanine  (system)
   Genes: g0358
   Note: Included by getKEGGModelFromOrganism (using HMMs)

10. UDP-N-acetyl-D-glucosamine:undecaprenyl-diphospho-N-acetylmuramoyl-L-alanyl-gamma-D-glutamyl-meso-2,6-diaminopimeloyl-D-alanyl-D-alanine 4-beta-N-acetylglucosaminlytransferase, EC 2.4.1.227
   UDP-N-acetyl-alpha-D-glucosamine + Undecaprenyl-diphospho-N-acetylmuramoyl-L-alanyl-D-glutamyl-meso-2,6-diaminopimeloyl-D-alanyl-D-alanine -> UDP + Undecaprenyl-diphospho-N-acetylmuramoyl-(N-acetylglucosamine)-L-alanyl-D-glutamyl-meso-2,6-diaminopimeloyl-D-alanyl-D-alanine  (system)
   Genes: g0355
   Note: Included by getKEGGModelFromOrganism (using HMMs)

11. UDP-N-acetylmuramate:L-alanine ligase (ADP-forming), EC 6.3.2.8
   ATP + L-Alanine + UDP-N-acetylmuramate <-> ADP + Orthophosphate + UDP-N-acetylmuramoyl-L-alanine  (system)
   Genes: g0354 or g3551
   Note: Included by getKEGGModelFromOrganism (using HMMs)

12. UDP-N-acetylmuramoyl-L-alanine:D-glutamate ligase(ADP-forming), EC 6.3.2.9
   ATP + D-Glutamate + UDP-N-acetylmuramoyl-L-alanine <-> ADP + Orthophosphate + UDP-N-acetylmuramoyl-L-alanyl-D-glutamate  (system)
   Genes: g0357
   Note: Included by getKEGGModelFromOrganism (using HMMs)

13. UDP-N-acetylmuramoyl-L-alanyl-D-glutamate:(L)-meso-2,6-diaminoheptanedioate gamma-ligase (ADP-forming);, EC 6.3.2.13
   ATP + meso-2,6-Diaminoheptanedioate + UDP-N-acetylmuramoyl-L-alanyl-D-glutamate -> ADP + Orthophosphate + UDP-N-acetylmuramoyl-L-alanyl-gamma-D-glutamyl-meso-2,6-diaminopimelate  (system)
   Genes: g0360 or g0359
   Note: Included by getKEGGModelFromOrganism (using HMMs)

14. ATP:undecaprenol phosphotransferase, EC 2.7.1.66
   ATP + di-trans,poly-cis-Undecaprenol -> ADP + di-trans,poly-cis-Undecaprenyl phosphate  (system)
   Genes: g1217
   Note: Included by getKEGGModelFromOrganism (using HMMs)

15. undecaprenyl-diphosphate phosphohydrolase, EC 3.6.1.27
   H2O + di-trans,poly-cis-Undecaprenyl diphosphate -> Orthophosphate + di-trans,poly-cis-Undecaprenyl phosphate  (system)
   Genes: g3554 or g2179 or g1883
   Note: Included by getKEGGModelFromOrganism (using HMMs)

Genes: g0383, g0353, g0357, g0360, g0359, g0332, g0354, g3551, g0673, g0355, g1217, g3554, g2179, g1883, g0358